One subsystem of AGORA2 Bacillus cereus BAG1X1 1, a genome-scale metabolic model of Bacillus cereus BAG1X1 1, version 2.01: 16 reactions and 39 genes.

reaction | equation | compartment | EC | gene rule | PMID
Alanine glyoxylate aminotransferase (irreversible) | L-alanine + glyoxylate → Glycine + Pyruvate | cytosol | 2.6.1.44 | WP_016081640.1 and unknown gene | -
ala-L[c]:3-oxopropanoate aminotransferase | 2-methyl-3-oxopropanoate + L-alanine ⇌ (S)-3-aminoisobutyric acid + Pyruvate | cytosol | 2.6.1.18 | WP_016081777.1 or WP_016079704.1 | -
L-alanine dehydrogenase | L-alanine + Water + Nicotinamide adenine dinucleotide → proton + Nicotinamide adenine dinucleotide - reduced + Ammonium + Pyruvate | cytosol | 1.4.1.1 | 1053170.3.936.peg or 1053170.3.5586.peg or 1053170.3.5631.peg or 1053170.3.5778.peg | -
Alanine Racemase | L-alanine ⇌ D-alanine | cytosol | 5.1.1.1 | 1053170.3.3593.peg or 1053170.3.6273.peg | -
D-alanine--D-alanine ligase (EC 6.3.2.4) | 2 D-alanine + ATP → ADP + D-Alanyl-D-alanine + proton + hydrogenphosphate | cytosol | 6.3.2.4 | - | -
D-Amino acid dehydrogenase | D-alanine + Flavin adenine dinucleotide oxidized + Water → Flavin adenine dinucleotide reduced + Ammonium + Pyruvate | cytosol | 1.4.99.1 | WP_016081365.1 or ICC_RS14015 | -
D-Aspartate:2-oxoglutarate aminotransferase | 4-hydroxy-2-oxoglutarate(2-) + D-aspartate ⇌ erythro-4-hydroxy-L-glutamate(1-) + Oxaloacetate | cytosol | - | WP_016079704.1 or WP_016081777.1 | -
Aspartate Transaminase | 2-Oxoglutarate + L-aspartate ⇌ L-glutamate + Oxaloacetate | cytosol | 2.6.1.1 | 1053170.3.1824.peg or 1053170.3.2539.peg or 1053170.3.2856.peg or 1053170.3.2926.peg or 1053170.3.3049.peg or 1053170.3.3078.peg or 1053170.3.3677.peg or 1053170.3.4076.peg or 1053170.3.5198.peg or 1053170.3.5390.peg or 1053170.3.6043.peg or 1053170.3.6652.peg | -
N-Acetyl-L-Aspartate Amidohydrolase | N-acetyl-L-aspartate(2-) + Water → Acetate + L-aspartate | cytosol | 3.5.1.15 | ICC_RS16390 | -
Argininosuccinate Synthase | L-aspartate + ATP + L-citrulline → AMP + N(omega)-(L-Arginino)succinate + proton + Diphosphate | cytosol | 6.3.4.5 | 1053170.3.929_23.peg | -
Argininosuccinate Lyase | N(omega)-(L-Arginino)succinate ⇌ L-arginine + Fumarate | cytosol | 4.3.2.1 | 1053170.3.2048_26.peg or 1053170.3.6031_25.peg or 1053170.3.930_26.peg | -
Asparagine Synthase (Glutamine-Hydrolysing) | L-aspartate + ATP + L-glutamine + Water → AMP + L-asparagine + L-glutamate + proton + Diphosphate | cytosol | 6.3.5.4 | 1053170.3.3388_11.peg or 1053170.3.3917_11.peg or 1053170.3.4467_14.peg or 1053170.3.5155_13.peg | -
L-Asparagine Amidohydrolase / Cyanoamino Acid Metabolism / Nitrogen Metabolism Ec:3.5.1.1 Ec:3.5.1.38 | L-asparagine + Water → L-aspartate + Ammonium | cytosol | 3.5.1.38 | 1053170.3.4126_15.peg | -
asparagine synthetase | L-aspartate + ATP + Ammonium → AMP + L-asparagine + proton + Diphosphate | cytosol | 6.3.1.1 | 1053170.3.3861.peg | -
L Aspartate ammonia ligase ADP forming, irreversible | L-aspartate + ATP + Ammonium → ADP + L-asparagine + proton + hydrogenphosphate | cytosol | - | WP_016082225.1 | -
L-aspartase | L-aspartate → Fumarate + Ammonium | cytosol | 4.3.1.1 | WP_000224200.1 or ICC_RS18765 or WP_016083563.1 or ICC_RS28070 | -

Subsystem: Alanine and aspartate metabolism